Shewanella_baltica_S30_bc25_testmultiplegenomes (TheMEMOLab/SalmonMicrobialGenomeAtlas_SMGA): Exchange/demand reaction
Organism: Shewanella baltica
100 reactions.
The model file names no subsystems; reactions are grouped by the subsystem or pathway that their identifiers have in BiGG, VMH, KEGG or MetaCyc, so a group may be only a fragment of its pathway.

- ATP + H2O -> H+ + ADP + Phosphate in the cytosol. DM_atp_c_, no gene assigned.
Boundary reactions, cytosol, both ways: 4,5-dihydroxy-2,3-pentanedione; Biomass: total; PGPm1.
Boundary reactions, extracellular space, both ways: Acetate; Acetoacetate; N-Acetyl-D-glucosamine; Adenine; Adenosylcobalamin; D-Alanine; L-Alanine; S-Adenosyl-L-methionine; Arbutin; L-Arginine; L-Asparagine; L-Aspartate; Biotin; Butyrate (n-C4:0); Calcium; Cob(I)alamin; Cadmium; Choline; Citrate; CO2; Co2+; Copper; Cyanate; L-Cysteine; Cytidine; Deoxyadenosine; Deoxycytidine; Fe2+; Iron (Fe3+); Folate; Formate; D-Fructose; Fumarate; Galactitol; D-Glucosamine; D-Glucose; L-Glutamine; L-Glutamate; Glycine; Glycine betaine; Guanosine; H+; Hydrogen; H2O; Hexadecanoate (n-C16:0); Mercury charged 2; L-Histidine; Hypoxanthine; L-Isoleucine; Inosine; Potassium; L-Lactate; L-Leucine; L-Lysine; L-Malate; Maltose; D-Mannose; Methanol; L-Methionine; Magnesium; D-Mannitol; Sodium; Nicotinate; Ammonium; O2; Octadecanoate (n-C18:0); Ornithine; Pb; L-Phenylalanine; Protoheme; Phosphate; pnto_R; Diphosphate; L-Proline; Putrescine; Pyridoxal; Riboflavin; Salicin; D-Sorbitol; L-Serine; Sulfate; Spermidine; Succinate; Sucrose; Thiamin; L-Threonine; Thymidine; Trehalose; L-Tryptophan; Thiosulfate; Tetradecanoate (n-C14:0); L-Tyrosine; Uracil; Uridine; L-Valine; Zinc.